A KEGG organism pathway
Organism: Acinetobacter baumannii BJAB0868 (Prokaryotes > Bacteria > other Gammaproteobacteria > Acinetobacter)
Projected from a reference pathway through KEGG orthologs, so not all of it need apply to this organism.
Only part of this genome's gene assignments is listed here.

Reactions:
* L-Tyrosine <=> 3-(4-Hydroxyphenyl)pyruvate. L-Tyrosine + 2-Oxoglutarate <=> 3-(4-Hydroxyphenyl)pyruvate + L-Glutamate (R00734, EC 2.6.1.1, 2.6.1.57, 2.6.1.9). Catalysed by aspartate aminotransferase: BJAB0868_02755; histidinol-phosphate aminotransferase: BJAB0868_00689; aromatic-amino-acid transaminase: BJAB0868_00117.
* Prephenate => 3-(4-Hydroxyphenyl)pyruvate. Prephenate + NAD+ <=> 3-(4-Hydroxyphenyl)pyruvate + CO2 + NADH + H+ (R01728, EC 1.3.1.12). Catalysed by cyclohexadieny/prephenate dehydrogenase / 3-phosphoshikimate 1-carboxyvinyltransferase: BJAB0868_02513.

This pathway is Novobiocin biosynthesis - Acinetobacter baumannii BJAB0868.
KEGG pathway abaj00401
Class: Metabolism > Biosynthesis of other secondary metabolites
